Degradation of aromatic compounds - Rhizobium sp. N731
KEGG pathway rhx01220
Organism: Rhizobium sp. N731 (Prokaryotes > Bacteria > Alphaproteobacteria > Rhizobium)
Projected from a reference pathway through KEGG orthologs, so not all of it need apply to this organism.
Class: Pathway map

Microorganisms are known to be capable of degrading diverse chemical substances including man-made chemicals in the environment that are mostly aromatic compounds. This diagram illustrates combination patterns of reaction modules for biodegradation of aromatic compounds, consisting of three main types of ring dihydroxylation modules, followed by meta- or ortho-cleavage modules, together with an optional preprocessing module for converting methyl group to carboxyl group on the aromatic ring.

Catechol ortho-cleavage, catechol => 3-oxoadipate (module M00568, partly present):
Step 1: Catechol => cis,cis-Muconate. Catechol + Oxygen <=> cis,cis-Muconate (R00817, EC 1.13.11.1). Catalysed by catechol 1,2-dioxygenase: AMK02_CH02369.
Step 2: cis,cis-Muconate => (S)-5-Oxo-2,5-dihydrofuran-2-acetate. Reaction R06989. No gene is listed for this step.
Step 3: (S)-5-Oxo-2,5-dihydrofuran-2-acetate => 2-Oxo-2,3-dihydrofuran-5-acetate. Reaction R06990. No gene is listed for this step.
Step 4: 2-Oxo-2,3-dihydrofuran-5-acetate => 3-Oxoadipate. 2-Oxo-2,3-dihydrofuran-5-acetate + H2O <=> 3-Oxoadipate (R02991, EC 3.1.1.24). Catalysed by 3-oxoadipate enol-lactonase: pcaD (AMK02_PE00071).

Further reactions:
* Catechol => 2-Hydroxymuconate semialdehyde. Catechol + Oxygen <=> 2-Hydroxymuconate semialdehyde (R00816, EC 1.13.11.2). Catalysed by catechol 2,3-dioxygenase: AMK02_CH01275.
* 4-Methylcatechol => 2-Hydroxy-5-methyl-cis,cis-muconic semialdehyde. 4-Methylcatechol + Oxygen <=> 2-Hydroxy-5-methyl-cis,cis-muconic semialdehyde (R05295, EC 1.13.11.2). Catalysed by catechol 2,3-dioxygenase: AMK02_CH01275.
* trans-Cinnamate => cis-3-(3-Carboxyethenyl)-3,5-cyclohexadiene-1,2-diol. trans-Cinnamate + Oxygen + NADH + H+ <=> cis-3-(3-Carboxyethenyl)-3,5-cyclohexadiene-1,2-diol + NAD+ (R06783, EC 1.14.12.19). Catalysed by 3-phenylpropionate/trans-cinnamate dioxygenase ferredoxin reductase component: AMK02_CH01392, AMK02_CH02732, AMK02_PE00460; 3-phenylpropionate/trans-cinnamate dioxygenase ferredoxin component: AMK02_CH02730, AMK02_PE00461.
* 4-Methylbenzyl alcohol => p-Tolualdehyde. 4-Methylbenzyl alcohol + NAD+ <=> p-Tolualdehyde + NADH + H+ (R05282, EC 1.1.1.90). Catalysed by aryl-alcohol dehydrogenase: AMK02_PC00150, AMK02_PC00157.
* 2-Methylbenzyl alcohol => 2-Methylbenzaldehyde. 2-Methylbenzyl alcohol + NAD+ <=> 2-Methylbenzaldehyde + NADH + H+ (R05348, EC 1.1.1.90). Catalysed by aryl-alcohol dehydrogenase: AMK02_PC00150, AMK02_PC00157.
* 3-Methylbenzyl alcohol => 3-Methylbenzaldehyde. 3-Methylbenzyl alcohol + NAD+ <=> 3-Methylbenzaldehyde + NADH + H+ (R05347, EC 1.1.1.90). Catalysed by aryl-alcohol dehydrogenase: AMK02_PC00150, AMK02_PC00157.
* 5-Carboxymethyl-2-hydroxymuconate <=> 5-Carboxy-2-oxohept-3-enedioate (R04379, EC 5.3.3.10). Catalysed by 5-carboxymethyl-2-hydroxymuconate isomerase: AMK02_CH02361.
* Benzyl alcohol => Benzaldehyde. Benzyl alcohol + NAD+ <=> Benzaldehyde + NADH + H+ (R01763, EC 1.1.1.90). Catalysed by aryl-alcohol dehydrogenase: AMK02_PC00150, AMK02_PC00157.
* 2-Hydroxycyclohexane-1-carbonyl-CoA => 2-Oxocyclohexane-1-carbonyl-CoA. 2-Hydroxycyclohexane-1-carbonyl-CoA + NAD+ <=> 2-Oxocyclohexane-1-carbonyl-CoA + NADH + H+ (R05582, EC 1.1.1.-). Catalysed by 2-hydroxycyclohexanecarboxyl-CoA dehydrogenase: AMK02_PD00372.
* 4-Methylcatechol => 3-Methyl-cis,cis-hexadienedioate. 4-Methylcatechol + Oxygen <=> 3-Methyl-cis,cis-hexadienedioate (R05299, EC 1.13.11.1). Catalysed by catechol 1,2-dioxygenase: AMK02_CH02369.
* 3,4-Dihydroxybenzoate => 3-Carboxy-cis,cis-muconate. 3,4-Dihydroxybenzoate + Oxygen <=> 3-Carboxy-cis,cis-muconate (R01631, EC 1.13.11.3). Catalysed by protocatechuate 3,4-dioxygenase, alpha subunit: pcaG (AMK02_PE00068); protocatechuate 3,4-dioxygenase, beta subunit: pcaH (AMK02_PE00069).
* 3-Carboxy-cis,cis-muconate => 2-Carboxy-2,5-dihydro-5-oxofuran-2-acetate. 2-Carboxy-2,5-dihydro-5-oxofuran-2-acetate <=> 3-Carboxy-cis,cis-muconate (R03307, EC 5.5.1.2). Catalysed by 3-carboxy-cis,cis-muconate cycloisomerase: pcaB (AMK02_PE00067).
* 2-Carboxy-2,5-dihydro-5-oxofuran-2-acetate => 2-Oxo-2,3-dihydrofuran-5-acetate. 2-Carboxy-2,5-dihydro-5-oxofuran-2-acetate <=> 2-Oxo-2,3-dihydrofuran-5-acetate + CO2 (R03470, EC 4.1.1.44). Catalysed by 4-carboxymuconolactone decarboxylase: AMK02_PC00112, pcaC-1 (AMK02_PC00142), pcaC-2 (AMK02_PE00070).
* 4-Hydroxybenzoate => 3,4-Dihydroxybenzoate. 4-Hydroxybenzoate + Oxygen + NADPH + H+ <=> 3,4-Dihydroxybenzoate + NADP+ + H2O (R01298, EC 1.14.13.2). Catalysed by p-hydroxybenzoate 3-monooxygenase: pobA (AMK02_CH03547).
* 2,3-Dihydroxytoluene => 2-Hydroxy-6-keto-2,4-heptadienoate. 2,3-Dihydroxytoluene + Oxygen <=> 2-Hydroxy-6-keto-2,4-heptadienoate (R04089, EC 1.13.11.2). Catalysed by catechol 2,3-dioxygenase: AMK02_CH01275.
* epsilon-Caprolactone => 6-Hydroxyhexanoic acid. epsilon-Caprolactone + H2O <=> 6-Hydroxyhexanoic acid (R03751, EC 3.1.1.17). Catalysed by gluconolactonase: AMK02_CH03826, AMK02_PB00211, AMK02_PD00429.
* 3-Vinylcatechol => 2-Hydroxy-6-oxoocta-2,4,7-trienoate. 3-Vinylcatechol + Oxygen <=> 2-Hydroxy-6-oxoocta-2,4,7-trienoate (R05404, EC 1.13.11.2). Catalysed by catechol 2,3-dioxygenase: AMK02_CH01275.
* Phenylpropanoate => cis-3-(Carboxy-ethyl)-3,5-cyclo-hexadiene-1,2-diol. Phenylpropanoate + Oxygen + NADH + H+ <=> cis-3-(Carboxy-ethyl)-3,5-cyclo-hexadiene-1,2-diol + NAD+ (R06782, EC 1.14.12.19). Catalysed by 3-phenylpropionate/trans-cinnamate dioxygenase ferredoxin reductase component: AMK02_CH01392, AMK02_CH02732, AMK02_PE00460; 3-phenylpropionate/trans-cinnamate dioxygenase ferredoxin component: AMK02_CH02730, AMK02_PE00461.
* 1-Hydroxymethylnaphthalene => 1-Naphthaldehyde. 1-Hydroxymethylnaphthalene + NAD+ <=> 1-Naphthaldehyde + NADH + H+ (R06917, EC 1.1.1.1). Catalysed by S-(hydroxymethyl)glutathione dehydrogenase / alcohol dehydrogenase: adhI-2 (AMK02_CH02296), adhI-1 (AMK02_PD00342); alcohol dehydrogenase, propanol-preferring: adhA-1 (AMK02_CH00634), AMK02_CH01233, AMK02_PC00037.
* (2-Naphthyl)methanol => 2-Naphthaldehyde. (2-Naphthyl)methanol + NAD+ <=> 2-Naphthaldehyde + NADH + H+ (R06927, EC 1.1.1.1). Catalysed by S-(hydroxymethyl)glutathione dehydrogenase / alcohol dehydrogenase: adhI-2, adhI-1; alcohol dehydrogenase, propanol-preferring: adhA-1, AMK02_CH01233, AMK02_PC00037.
